One subsystem of DF (cumbof/muODE), a genome-scale metabolic model of an organism or community that the file does not name: 21 reactions and 22 genes.

1. L-Tyrosine:tRNA(Tyr) ligase (AMP-forming), EC 6.1.1.1
   ATP + L-Tyrosine + tRNA(Tyr) <=> PPi + H+ + AMP + L-Tyrosyl-tRNA(Tyr)  (cytosol)
   Genes: CP102279_1_524

2. L-Alanine:tRNA(Ala) ligase (AMP-forming), EC 6.1.1.7
   ATP + L-Alanine + tRNA(Ala) <=> PPi + H+ + AMP + L-Alanyl-tRNA  (cytosol)
   Genes: CP102279_1_1613

3. L-Arginine:tRNA(Arg) ligase (AMP-forming), EC 6.1.1.19
   ATP + L-Arginine + tRNA(Arg) <=> PPi + H+ + AMP + L-Arginyl-tRNA  (cytosol)
   Genes: CP102279_1_1255

4. L-Aspartate:tRNAAsn ligase (AMP-forming), EC 6.1.1.23
   ATP + L-Aspartate + tRNA(Asn) => PPi + H+ + AMP + Asp-tRNA(Asn)  (cytosol)
   Genes: CP102279_1_1200 or CP102279_1_788

5. L-Asparagine:tRNA(Asn) ligase (AMP-forming), EC 6.1.1.22
   ATP + L-Asparagine + tRNA(Asn) <=> PPi + H+ + AMP + Asn-tRNA(Asn)  (cytosol)
   Genes: CP102279_1_2791

6. L-Cysteine:tRNA(Cys) ligase (AMP-forming), EC 6.1.1.16
   ATP + L-Cysteine + tRNA(Cys) <=> PPi + H+ + AMP + L-Cysteinyl-tRNA(Cys)  (cytosol)
   Genes: CP102279_1_1271

7. L-Glutamine:tRNA(Gln) ligase (AMP-forming), EC 6.1.1.18
   ATP + L-Glutamine + tRNA(Gln) <=> PPi + H+ + AMP + Gln-tRNA(Gln)  (cytosol)
   Genes: CP102279_1_1277

8. Glycine:tRNA(Gly) ligase (AMP-forming), EC 6.1.1.14
   ATP + Glycine + tRNA(Gly) => PPi + H+ + AMP + Glycyl-tRNA(Gly)  (cytosol)
   Genes: CP102279_1_2104

9. L-Histidine:tRNA(His) ligase (AMP-forming), EC 6.1.1.21
   ATP + L-Histidine + tRNA(His) <=> PPi + H+ + AMP + L-Histidyl-tRNA(His)  (cytosol)
   Genes: CP102279_1_1199

10. L-Isoleucine:tRNA(Ile) ligase (AMP-forming), EC 6.1.1.5
   ATP + L-Isoleucine + tRNA(Ile) => PPi + H+ + AMP + L-Isoleucyl-tRNA(Ile)  (cytosol)
   Genes: CP102279_1_283 or CP102279_1_2881

11. L-Leucine:tRNA(Leu) ligase (AMP-forming), EC 6.1.1.4
   ATP + L-Leucine + tRNA(Leu) <=> PPi + H+ + AMP + L-Leucyl-tRNA  (cytosol)
   Genes: CP102279_1_1989 or CP102279_1_283

12. L-Methionine:tRNAMet ligase (AMP-forming), EC 6.1.1.10
   ATP + L-Methionine + tRNA(Met) <=> PPi + H+ + AMP + L-Methionyl-tRNA  (cytosol)
   Genes: CP102279_1_77

13. L-Phenylalanine:tRNA(Ala) ligase (AMP-forming), EC 6.1.1.20
   ATP + L-Phenylalanine + tRNA(Phe) <=> PPi + H+ + AMP + L-Phenylalanyl-tRNA(Phe)  (cytosol)
   Genes: CP102279_1_2807 and CP102279_1_2808

14. L-Proline:tRNA(Pro) ligase (AMP-forming), EC 6.1.1.15
   ATP + L-Proline + tRNA(Pro) <=> PPi + 2 H+ + AMP + L-Prolyl-tRNA(Pro)  (cytosol)
   Genes: CP102279_1_2767

15. L-Serine:tRNA(Ser) ligase (AMP-forming), EC 6.1.1.11
   ATP + L-Serine + tRNA(Ser) <=> PPi + 2 H+ + AMP + L-Seryl-tRNA(Ser)  (cytosol)
   Genes: CP102279_1_3003

16. L-Threonine:tRNA(Thr) ligase (AMP-forming), EC 6.1.1.3
   ATP + L-Threonine + tRNA(Thr) <=> PPi + 2 H+ + AMP + L-Threonyl-tRNA(Thr)  (cytosol)
   Genes: CP102279_1_1287

17. L-Tryptophan -tRNA(Trp) ligase (AMP-forming), EC 6.1.1.2
   ATP + L-Tryptophan + tRNA(Trp) => PPi + H+ + AMP + L-Tryptophanyl-tRNA(Trp)  (cytosol)
   Genes: CP102279_1_1951

18. L-Valine:tRNAVal ligase (AMP-forming), EC 6.1.1.9
   ATP + L-Valine + tRNA(Val) <=> PPi + H+ + AMP + L-Valyl-tRNA(Val)  (cytosol)
   Genes: CP102279_1_1989 or CP102279_1_283 or CP102279_1_2881

19. L-Aspartate:tRNA(Asp) ligase (AMP-forming), EC 6.1.1.23
   ATP + L-Aspartate + tRNA(Asp) <=> PPi + H+ + AMP + L-Aspartyl-tRNA(Asp)  (cytosol)
   Genes: CP102279_1_1200 or CP102279_1_788

20. L-Glutamate:tRNA(Glu) ligase (AMP-forming), EC 6.1.1.17
   ATP + L-Glutamate + tRNA-Glu => PPi + H+ + AMP + L-Glutamyl-tRNA-Glu  (cytosol)
   Genes: CP102279_1_1742

21. Lysyl-tRNA synthetase, EC 6.1.1.6
   ATP + L-Lysine + tRNA(Lys) <=> PPi + H+ + AMP + L-Lysine-tRNA (Lys)  (cytosol)
   Genes: CP102279_1_2690

Subsystem: tRNA charging